EMBL GEMs Mobiluncus curtisii ATCC 43063: Cell Envelope Biosynthesis
Organism: Mobiluncus curtisii ATCC 43063
63 reactions and 33 genes.
The model file names no subsystems; reactions are grouped by the subsystem or pathway that their identifiers have in BiGG, VMH, KEGG or MetaCyc, so a group may be only a fragment of its pathway.

- 2 D-Alanine + ATP ⇌ ADP + D-Alanyl-D-alanine + H+ + Phosphate in the cytosol. D-alanine-D-alanine ligase (reversible) (EC 6.3.2.4), encoded by HMPREF0573_RS05870.
- D-Alanyl-D-alanine + ATP + UDP-N-acetylmuramoyl-L-alanyl-D-gamma-glutamyl-meso-2,6-diaminopimelate → ADP + H+ + Phosphate + UDP-N-acetylmuramoyl-L-alanyl-D-glutamyl-meso-2,6-diaminopimeloyl-D-alanyl-D-alanine in the cytosol. UDP-N-acetylmuramoyl-L-alanyl-D-glutamyl-meso-2,6-diaminopimeloyl-D-alanyl-D-alanine synthetase (EC 6.3.2.10), encoded by HMPREF0573_RS07710.
- Undecaprenyl phosphate + UDP-N-acetylmuramoyl-L-alanyl-D-glutamyl-meso-2,6-diaminopimeloyl-D-alanyl-D-alanine → Undecaprenyl-diphospho-N-acetylmuramoyl-L-alanyl-D-glutamyl-meso-2,6-diaminopimeloyl-D-alanyl-D-alanine + UMP in the cytosol. Phospho-N-acetylmuramoyl-pentapeptide-transferase (meso-2,6-diaminopimelate) (EC 2.7.8.13), encoded by mraY.
- UDP-N-acetyl-D-glucosamine + Undecaprenyl-diphospho-N-acetylmuramoyl-L-alanyl-D-glutamyl-meso-2,6-diaminopimeloyl-D-alanyl-D-alanine → H+ + Undecaprenyl-diphospho-N-acetylmuramoyl-(N-acetylglucosamine)-L-ala-D-glu-meso-2,6-diaminopimeloyl-D-ala-D-ala + UDP in the cytosol. UDP-N-acetylglucosamine-N-acetylmuramyl-(pentapeptide)pyrophosphoryl-undecaprenol N-acetylglucosamine transferase (EC 2.4.1.227), encoded by HMPREF0573_RS07730.
- Undecaprenyl-diphospho-N-acetylmuramoyl-(N-acetylglucosamine)-L-ala-D-glu-meso-2,6-diaminopimeloyl-D-ala-D-ala [cytosol] ⇌ Undecaprenyl-diphospho-N-acetylmuramoyl-(N-acetylglucosamine)-L-ala-D-glu-meso-2,6-diaminopimeloyl-D-ala-D-ala [extracellular space]. PBP substrate translocator, no gene assigned.
- Two linked disacharide pentapeptide murein units (uncrosslinked, middle of chain) + Undecaprenyl-diphospho-N-acetylmuramoyl-(N-acetylglucosamine)-L-ala-D-glu-meso-2,6-diaminopimeloyl-D-ala-D-ala → H+ + Three linked disacharide pentapeptide murein units (uncrosslinked, middle of chain) + Undecaprenyl diphosphate in the extracellular space. Murein polymerizing transglycosylase 2 (three linked units), encoded by HMPREF0573_RS03700.
- Three linked disacharide pentapeptide murein units (uncrosslinked, middle of chain) → 2 D-Alanine + Three disacharide linked murein units (pentapeptide crosslinked tetrapeptide (A2pm->D-ala) tetrapeptide corsslinked tetrapeptide (A2pm->D-ala)) (middle of chain) in the extracellular space. Murein crosslinking transpeptidase 1A:(A2pm->D-ala) (periplasm), encoded by HMPREF0573_RS03700.
- 2 Undecaprenyl-diphospho-N-acetylmuramoyl-(N-acetylglucosamine)-L-ala-D-glu-meso-2,6-diaminopimeloyl-D-ala-D-ala → 2 H+ + Two linked disacharide pentapeptide murein units (uncrosslinked, middle of chain) + 2 Undecaprenyl diphosphate in the extracellular space. Murein polymerizing transglycosylase, encoded by HMPREF0573_RS03700.
- Two linked disacharide pentapeptide murein units (uncrosslinked, middle of chain) → D-Alanine + Two disacharide linked murein units, pentapeptide crosslinked tetrapeptide (A2pm->D-ala) (middle of chain) in the extracellular space. Murein crosslinking transpeptidase 1A:(A2pm->D-ala) (periplasm), encoded by HMPREF0573_RS03700.
- Two linked disacharide pentapeptide murein units (uncrosslinked, middle of chain) → D-Alanyl-D-alanine + Two disacharide linked murein units, pentapeptide corsslinked tripeptide (A2pm->A2pm) (middle of chain) in the extracellular space. Murein crosslinking transpeptidase 1B:(A2pm->A2pm) (periplasm), encoded by HMPREF0573_RS03700.
- ATP [cytosol] + CoA [cytosol] + Decanoate (n-C10:0) [periplasm] + H+ [periplasm] → AMP [cytosol] + Decanoyl-CoA (n-C10:0CoA) [cytosol] + H+ [cytosol] + Diphosphate [cytosol]. Fatty-acid-CoA ligase (decanoate transport via vectoral Co-A coupling), encoded by WP_013188543.1 or HMPREF0573_RS07655.
- Decanoyl-CoA (n-C10:0CoA) + H2O → CoA + Decanoate (n-C10:0) + H+ in the cytosol. Fatty-acid-CoA thioesterase (decanoate) (EC 3.1.2.2), no gene assigned.
- ATP [cytosol] + CoA [cytosol] + Dodecanoate (n-C12:0) [periplasm] + H+ [periplasm] → AMP [cytosol] + Dodecanoyl-CoA (n-C12:0CoA) [cytosol] + H+ [cytosol] + Diphosphate [cytosol]. Fatty-acid-CoA ligase (dodecanoate transport via vectoral Co-A coupling), encoded by WP_013188543.1 or HMPREF0573_RS07655.
- ATP [cytosol] + CoA [cytosol] + H+ [periplasm] + Tetradecanoate (n-C14:0) [periplasm] → AMP [cytosol] + H+ [cytosol] + Diphosphate [cytosol] + Tetradecanoyl-CoA (n-C14:0CoA) [cytosol]. Fatty-acid-CoA ligase (tetradecanoate transport via vectoral Co-A coupling), encoded by WP_013188543.1 or HMPREF0573_RS07655.
- H2O + Tetradecanoyl-CoA (n-C14:0CoA) → CoA + H+ + Tetradecanoate (n-C14:0) in the cytosol. Fatty-acid-CoA thioesterase (tetradecanoate) (EC 3.1.2.2), no gene assigned.
- ATP [cytosol] + CoA [cytosol] + H+ [periplasm] + Tetradecenoate (n-C14:1) [periplasm] → AMP [cytosol] + H+ [cytosol] + Diphosphate [cytosol] + Tetradecenoyl-CoA (n-C14:1CoA) [cytosol]. Fatty-acid-CoA ligase (tetradecenoate transport via vectoral Co-A coupling), encoded by WP_013188543.1 or HMPREF0573_RS07655.
- H2O + Tetradecenoyl-CoA (n-C14:1CoA) → CoA + H+ + Tetradecenoate (n-C14:1) in the cytosol. Fatty-acid-CoA thioesterase (tetradecenoate), no gene assigned.
- Acyl carrier protein + ATP + Tetradecenoate (n-C14:1) → AMP + Diphosphate + Cis-tetradec-7-enoyl-[acyl-carrier protein] (n-C14:1) in the cytosol. Acyl-[acyl-carrier-protein] synthetase  (n-C14:1) (EC 6.2.1.20), no gene assigned.
- H+ + Malonyl-[acyl-carrier protein] + Cis-tetradec-7-enoyl-[acyl-carrier protein] (n-C14:1) → 3-oxo-cis-palm-9-eoyl-[acyl-carrier protein] + Acyl carrier protein + CO2 in the cytosol. 3-oxoacyl-[acyl-carrier-protein] synthase (n-C16:1) (EC 2.3.1.41), no gene assigned.
- 3-oxo-cis-palm-9-eoyl-[acyl-carrier protein] + H+ + NADPH → (R)-3-hydroxy-cis-palm-9-eoyl-[acyl-carrier protein] + NADP+ in the cytosol. 3-oxoacyl-[acyl-carrier-protein] reductase (n-C16:1) (EC 1.1.1.100), encoded by HMPREF0573_RS04950 or HMPREF0573_RS02630.
- (R)-3-hydroxy-cis-palm-9-eoyl-[acyl-carrier protein] → H2O + Trans-3-cis-9-palmitoleoyl-[acyl-carrier protein] in the cytosol. 3-hydroxyacyl-[acyl-carrier-protein] dehydratase (n-C16:1) (EC 4.2.1.61), no gene assigned.
- H+ + NADPH + Trans-3-cis-9-palmitoleoyl-[acyl-carrier protein] → Cis-hexadec-9-enoyl-[acyl-carrier protein] (n-C16:1) + NADP+ in the cytosol. Enoyl-[acyl-carrier-protein] reductase (NADPH) (n-C16:1) (EC 1.3.1.10), no gene assigned.
- H+ + Cis-hexadec-9-enoyl-[acyl-carrier protein] (n-C16:1) + Malonyl-[acyl-carrier protein] → 3-oxo-cis-vacc-11-enoyl-[acyl-carrier protein] + Acyl carrier protein + CO2 in the cytosol. 3-oxoacyl-[acyl-carrier-protein] synthase (n-C18:1) (EC 2.3.1.179), no gene assigned.
- 3-oxo-cis-vacc-11-enoyl-[acyl-carrier protein] + H+ + NADPH → (R)-3-hydroxy-cis-vacc-11-enoyl-[acyl-carrier protein] + NADP+ in the cytosol. 3-oxoacyl-[acyl-carrier-protein] reductase (n-C18:1) (EC 1.1.1.100), encoded by HMPREF0573_RS04950 or HMPREF0573_RS02630.
- (R)-3-hydroxy-cis-vacc-11-enoyl-[acyl-carrier protein] → H2O + Trans-3-cis-11-vacceoyl-[acyl-carrier protein] in the cytosol. 3-hydroxyacyl-[acyl-carrier-protein] dehydratase (n-C18:1) (EC 4.2.1.61), no gene assigned.
- H+ + NADPH + Trans-3-cis-11-vacceoyl-[acyl-carrier protein] → NADP+ + Cis-octadec-11-enoyl-[acyl-carrier protein] (n-C18:1) in the cytosol. Enoyl-[acyl-carrier-protein] reductase (NADPH) (n-C18:1) (EC 1.3.1.10), no gene assigned.
- Acyl carrier protein + ATP + Hexadecanoate (n-C16:0) → AMP + Palmitoyl-ACP (n-C16:0ACP) + Diphosphate in the cytosol. Acyl-[acyl-carrier-protein] synthetase  (n-C16:0) (EC 6.2.1.20), no gene assigned.
- Acyl carrier protein + ATP + Octanoate (n-C8:0) → AMP + Octanoyl-ACP (n-C8:0ACP) + Diphosphate in the cytosol. Acyl-[acyl-carrier-protein] synthetase  (n-C8:0) (EC 6.2.1.), no gene assigned.
- ATP [cytosol] + CoA [cytosol] + H+ [periplasm] + Hexadecanoate (n-C16:0) [periplasm] → AMP [cytosol] + H+ [cytosol] + Palmitoyl-CoA (n-C16:0CoA) [cytosol] + Diphosphate [cytosol]. Fatty-acid-CoA ligase (hexadecanoate transport via vectoral Co-A coupling), encoded by WP_013188543.1 or HMPREF0573_RS07655.
- H2O + Palmitoyl-CoA (n-C16:0CoA) → CoA + H+ + Hexadecanoate (n-C16:0) in the cytosol. Fatty-acid-CoA thioesterase (hexadecanoate) (EC 3.1.2.22), no gene assigned.
- ATP [cytosol] + CoA [cytosol] + H+ [periplasm] + Hexadecenoate (n-C16:1) [periplasm] → AMP [cytosol] + H+ [cytosol] + Hexadecenoyl-CoA (n-C16:1CoA) [cytosol] + Diphosphate [cytosol]. Fatty-acid-CoA ligase (hexadecenoate transport via vectoral Co-A coupling), encoded by WP_013188543.1 or HMPREF0573_RS07655.
- H2O + Hexadecenoyl-CoA (n-C16:1CoA) → CoA + H+ + Hexadecenoate (n-C16:1) in the cytosol. Fatty-acid-CoA thioesterase (hexadecenoate), no gene assigned.
- ATP [cytosol] + CoA [cytosol] + H+ [periplasm] + Octadecanoate (n-C18:0) [periplasm] → AMP [cytosol] + H+ [cytosol] + Diphosphate [cytosol] + Stearoyl-CoA (n-C18:0CoA) [cytosol]. Fatty-acid-CoA ligase (octadecanoate transport via vectoral Co-A coupling), encoded by WP_013188543.1 or HMPREF0573_RS07655.
- H2O + Stearoyl-CoA (n-C18:0CoA) → CoA + H+ + Octadecanoate (n-C18:0) in the cytosol. Fatty-acid-CoA thioesterase (octadecanoate) (EC 3.1.2.2), no gene assigned.
- ATP [cytosol] + CoA [cytosol] + H+ [periplasm] + Octadecenoate (n-C18:1) [periplasm] → AMP [cytosol] + H+ [cytosol] + Octadecenoyl-CoA (n-C18:1CoA) [cytosol] + Diphosphate [cytosol]. Fatty-acid-CoA ligase (octadecenoate transport via vectoral Co-A coupling), encoded by WP_013188543.1 or HMPREF0573_RS07655.
- H2O + Octadecenoyl-CoA (n-C18:1CoA) → CoA + H+ + Octadecenoate (n-C18:1) in the cytosol. Fatty-acid-CoA thioesterase (octadecenoate), no gene assigned.
- ATP [cytosol] + CoA [cytosol] + H+ [periplasm] + Hexanoate (n-C6:0) [periplasm] → AMP [cytosol] + H+ [cytosol] + Hexanoyl-CoA (n-C6:0CoA) [cytosol] + Diphosphate [cytosol]. Fatty-acid-CoA ligase (hexanoate transport via vectoral Co-A coupling), encoded by WP_013188543.1 or HMPREF0573_RS07655.
- ATP [cytosol] + CoA [cytosol] + H+ [periplasm] + Octanoate (n-C8:0) [periplasm] → AMP [cytosol] + H+ [cytosol] + Octanoyl-CoA (n-C8:0CoA) [cytosol] + Diphosphate [cytosol]. Fatty-acid-CoA ligase (octanoate transport via vectoral Co-A coupling), encoded by WP_013188543.1 or HMPREF0573_RS07655.
- H2O + Octanoyl-CoA (n-C8:0CoA) → CoA + H+ + Octanoate (n-C8:0) in the cytosol. Fatty-acid-CoA thioesterase (octanoate), no gene assigned.
- Acetyl-CoA + D-Glucosamine 1-phosphate → N-Acetyl-D-glucosamine 1-phosphate + CoA + H+ in the cytosol. Glucosamine-1-phosphate N-acetyltransferase (EC 2.3.1.157), encoded by HMPREF0573_RS05140 or glmU.
- N-Acetyl-D-glucosamine 1-phosphate + H+ + UTP → Diphosphate + UDP-N-acetyl-D-glucosamine in the cytosol. UDP-N-acetylglucosamine diphosphorylase (EC 2.7.7.23), encoded by HMPREF0573_RS05140 or glmU.
- Phosphoenolpyruvate + UDP-N-acetyl-D-glucosamine → Phosphate + UDP-N-acetyl-3-O-(1-carboxyvinyl)-D-glucosamine in the cytosol. UDP-N-acetylglucosamine 1-carboxyvinyltransferase (EC 2.5.1.7), encoded by murA.
- H+ + NADPH + UDP-N-acetyl-3-O-(1-carboxyvinyl)-D-glucosamine → NADP+ + UDP-N-acetylmuramate in the cytosol. UDP-N-acetylenolpyruvoylglucosamine reductase (EC 1.3.1.98), encoded by HMPREF0573_RS04975.
- L-Alanine + ATP + UDP-N-acetylmuramate → ADP + H+ + Phosphate + UDP-N-acetylmuramoyl-L-alanine in the cytosol. UDP-N-acetylmuramoyl-L-alanine synthetase (EC 6.3.2.8), encoded by murC.
- ATP + D-Glutamate + UDP-N-acetylmuramoyl-L-alanine → ADP + H+ + Phosphate + UDP-N-acetylmuramoyl-L-alanyl-D-glutamate in the cytosol. UDP-N-acetylmuramoyl-L-alanyl-D-glutamate synthetase (EC 6.3.2.9), encoded by murD.
- Meso-2,6-Diaminoheptanedioate + ATP + UDP-N-acetylmuramoyl-L-alanyl-D-glutamate → ADP + H+ + Phosphate + UDP-N-acetylmuramoyl-L-alanyl-D-gamma-glutamyl-meso-2,6-diaminopimelate in the cytosol. UDP-N-acetylmuramoyl-L-alanyl-D-glutamyl-meso-2,6-diaminopimelate synthetase (EC 6.3.2.13), encoded by HMPREF0573_RS07705 or WP_013188795.1.
- CTP + D-Glucose 1-phosphate + H+ ⇌ Diphosphate + CDP-glucose in the cytosol. Alpha-D-glucose cytidylyltransferase (EC 2.7.7.33), no gene assigned.
- CDP-glucose → H2O + CDP-4-dehydro-6-deoxy-D-glucose in the cytosol. CDP glucose 4 6 dehydratase (EC 4.2.1.45), no gene assigned.
- H+ + NADH + CDP-4-dehydro-6-deoxy-D-glucose → H2O + NAD+ + CDP-4-dehydro-3-6-dideoxy-D-glucose in the cytosol. CDP 4 dehydro 6 deoxyglucose reductase, no gene assigned.
- H+ + NADH + CDP-4-dehydro-3-6-dideoxy-D-glucose → NAD+ + CDP-abequose in the cytosol. CDP abequose synthase, no gene assigned.
- DTTP + D-Glucose 1-phosphate + H+ → DTDPglucose + Diphosphate in the cytosol. Glucose-1-phosphate thymidylyltransferase (EC 2.7.7.24), encoded by rfbA or HMPREF0573_RS05235.
- DTDPglucose → DTDP-4-dehydro-6-deoxy-D-glucose + H2O in the cytosol. DTDPglucose 4,6-dehydratase (EC 4.2.1.46), encoded by HMPREF0573_RS05230 or rfbB.
- DTDP-4-dehydro-6-deoxy-D-glucose → DTDP-4-dehydro-6-deoxy-L-mannose in the cytosol. DTDP-4-dehydrorhamnose 3,5-epimerase (EC 5.1.3.13), encoded by rfbC.
- DTDP-4-dehydro-6-deoxy-L-mannose + H+ + NADPH → DTDP-L-rhamnose + NADP+ in the cytosol. DTDP-4-dehydrorhamnose reductase (EC 1.1.1.133), encoded by rfbD.
- D-Glucose 1-phosphate + H+ + UTP → Diphosphate + UDPglucose in the cytosol. UTP-glucose-1-phosphate uridylyltransferase (irreversible) (EC 2.7.7.9), encoded by HMPREF0573_RS02390.
- H2O + 2 NAD+ + UDPglucose → 3 H+ + 2 NADH + UDP-D-glucuronate in the cytosol. UDPglucose 6-dehydrogenase (EC 1.1.1.22), encoded by HMPREF0573_RS05165.
- D-Fructose 6-phosphate + L-Glutamine → D-Glucosamine 6-phosphate + L-Glutamate in the cytosol. Glutamine-fructose-6-phosphate transaminase (EC 2.6.1.16), encoded by glmS or HMPREF0573_RS04760.
- D-Glucosamine 1-phosphate ⇌ D-Glucosamine 6-phosphate in the cytosol. Phosphoglucosamine mutase (EC 5.4.2.10), encoded by glmM or pgm.
- D-Glutamate ⇌ L-Glutamate in the cytosol. Glutamate racemase (EC 5.1.1.3), encoded by WP_081458832.1.
- GDP + H+ + D-Mannose 1-phosphate → GDP-D-mannose + Phosphate in the cytosol. Mannose-1-phosphate guanylyltransferase (GDP) (EC 2.7.7.22), encoded by HMPREF0573_RS00830.
- H2O + 1D-myo-Inositol 1-phosphate → Myo-Inositol + Phosphate in the cytosol. Myo-inositol 1-phosphatase (EC 3.1.3.25), encoded by HMPREF0573_RS01920.
- Acetyl-CoA + Undecaprenyl diphosphate galactose-rhamnose-mannose-abequose → CoA + Undecaprenyl diphosphate galactose-rhamnose-mannose-abequose-acetyl in the cytosol. O-antigen Acetyl-Transferase, no gene assigned.
- H2O + Undecaprenyl diphosphate → H+ + Phosphate + Undecaprenyl phosphate in the cytosol. Undecaprenyl-diphosphatase, encoded by HMPREF0573_RS02350.